A KEGG organism pathway
Organism: Zymomonas mobilis subsp. mobilis NRRL B-12526 (Prokaryotes > Bacteria > Alphaproteobacteria > Zymomonas)
Projected from a reference pathway through KEGG orthologs, so not all of it need apply to this organism.

[Genes]
* dnaQ (A254_01171): DNA polymerase III subunit epsilon [K02342; EC 2.7.7.7]
* dnaE1 (A254_01615): DNA polymerase III subunit alpha [K02337; EC 2.7.7.7]
* A254_00445: DNA polymerase III subunits gamma and tau [K02343; EC 2.7.7.7]
* A254_00235: DNA polymerase III, delta' subunit [K02341; EC 2.7.7.7]
* A254_01697: DNA polymerase III subunit delta [K02340; EC 2.7.7.7]
* A254_00042: DNA polymerase III subunit chi [K02339; EC 2.7.7.7]
* dnaN (A254_00334): DNA polymerase III subunit beta [K02338; EC 2.7.7.7]
* dnaC (A254_00441): Replicative DNA helicase [K02314; EC 5.6.2.3]
* dnaG (A254_01538): DNA primase [K02316; EC 2.7.7.101]
* ssb (A254_01612): Helix-destabilizing protein [K03111]
* rnhA (A254_01556): Ribonuclease HI [K03469; EC 3.1.26.4]
* rnhB (A254_00313): Ribonuclease HII [K03470; EC 3.1.26.4]
* polA (A254_01013): DNA polymerase I [K02335; EC 2.7.7.7]
* ligA (A254_00898): DNA ligase [K01972; EC 6.5.1.2]

The pathway described above: DNA replication - Zymomonas mobilis subsp. mobilis NRRL B-12526
KEGG pathway zmr03030
Class: Genetic Information Processing > Replication and repair
